Lactobacillus plantarum WJL (Tjmoutinho/Lactobacillus): Carbon fixation in photosynthetic organisms
Organism: Lactiplantibacillus plantarum WJL
4 reactions and 6 genes.
The model file names no subsystems; reactions are grouped by the subsystem or pathway that their identifiers have in BiGG, VMH, KEGG or MetaCyc, so a group may be only a fragment of its pathway.

- Sedoheptulose 1,7-bisphosphate <-> Glycerone-phosphate + D-Erythrose4-phosphate in the cytosol. Sedoheptulose 1,7-bisphosphate D-glyceraldehyde-3-phosphate-lyase (EC 4.1.2.-, 4.1.2.13), encoded by 1350466_._4_._peg_._2526.
- D-fructose-6-phosphate + Glyceraldehyde3-phosphate <-> D-Xylulose5-phosphate + D-Erythrose4-phosphate in the cytosol. D-Fructose 6-phosphate:D-glyceraldehyde-3-phosphate glycolaldehyde transferase (EC 2.2.1.1), encoded by 1350466_._4_._peg_._2070 or 1350466_._4_._peg_._3252.
- H2O + Sedoheptulose 1,7-bisphosphate -> Phosphate + Sedoheptulose7-phosphate in the cytosol. Sedoheptulose 1,7-bisphosphate 1-phosphohydrolase (EC 3.1.3.11, 3.1.3.37), encoded by 1350466_._4_._peg_._1263.
- Phosphate + D-fructose-6-phosphate -> H2O + Acetylphosphate + D-Erythrose4-phosphate in the cytosol. D-fructose-6-phosphate D-erythrose-4-phosphate-lyase (adding phosphate; acetyl-phosphate-forming) (EC 4.1.2.22), encoded by 1350466_._4_._peg_._1337 or 1350466_._4_._peg_._2082.